# Degradation of flavonoids - Escherichia coli O83:H1 NRG 857C (AIEC)
KEGG pathway eln00946
Organism: Escherichia coli O83:H1 NRG 857C (AIEC) (Prokaryotes > Bacteria > Enterobacteria > Escherichia)
Projected from a reference pathway through KEGG orthologs, so not all of it need apply to this organism.
Class: Metabolism > Biosynthesis of other secondary metabolites

Flavonoids are polyphenolic compounds with the C6-C3-C6 skeleton structure. Natural flavonoids, including their O-glycoside and C-glycoside forms, are synthesized as plant secondary metabolites and thus ubiquitously found in foods of plant origin. Because of the potential health benefits of dietary flavonoids, there has been much interest in characterizing the involvement of gut microbiome and identifying key metabolites and their interactions. For example, equol metabolized from soy products is known to have estrogenic activity.

Reactions:
Daidzin => Daidzein. Daidzin + H2O <=> Daidzein + beta-D-Glucose (R13051, EC 3.2.1.21). Catalysed by beta-glucosidase: NRG857_10820.
Genistin => Genistein. Genistin + H2O <=> Genistein + beta-D-Glucose (R13052, EC 3.2.1.21). Catalysed by beta-glucosidase: NRG857_10820.
Isoquercitrin => Quercetin. Isoquercitrin + H2O <=> Quercetin + beta-D-Glucose (R13065, EC 3.2.1.21). Catalysed by beta-glucosidase: NRG857_10820.
Naringenin 7-O-beta-D-glucoside => Naringenin. Naringenin 7-O-beta-D-glucoside + H2O <=> Naringenin + beta-D-Glucose (R13081, EC 3.2.1.21). Catalysed by beta-glucosidase: NRG857_10820.
